Cardiolipin Biosynthesis CL(13:0/i-13:0/16:0/25:0) (SMP0271434, PW273228)

Organism: Mus musculus
Category: Metabolite Pathway / Metabolic
Propagated by homology from PW198735

Description
Cardiolipin (CL) is an important component of the inner mitochondrial membrane where it constitutes about 20% of the total lipid composition. It is essential for the optimal function of numerous enzymes that are involved in mitochondrial energy metabolism (Wikipedia). Cardiolipin biosynthesis occurs mainly in the mitochondria, but there also exists an alternative synthesis route for CDP-diacylglycerol that takes place in the endoplasmic reticulum. This second route may supplement this pathway. All membrane-localized enzymes are coloured dark green in the image. First, dihydroxyacetone phosphate (or glycerone phosphate) from glycolysis is used by the cytosolic enzyme glycerol-3-phosphate dehydrogenase [NAD(+)] to synthesize sn-glycerol 3-phosphate. Second, the mitochondrial outer membrane enzyme glycerol-3-phosphate acyltransferase esterifies an acyl-group to the sn-1 position of sn-glycerol 3-phosphate to form 1-acyl-sn-glycerol 3-phosphate (lysophosphatidic acid or LPA). Third, the enzyme 1-acyl-sn-glycerol-3-phosphate acyltransferase converts LPA into phosphatidic acid (PA or 1,2-diacyl-sn-glycerol 3-phosphate) by esterifying an acyl-group to the sn-2 position of the glycerol backbone. PA is then transferred to the inner mitochondrial membrane to continue cardiolipin synthesis. Fourth, magnesium-dependent phosphatidate cytidylyltransferase catalyzes the conversion of PA into CDP-diacylglycerol. Fifth, CDP-diacylglycerol--glycerol-3-phosphate 3-phosphatidyltransferase synthesizes phosphatidylglycerophosphate (PGP). Sixth, phosphatidylglycerophosphatase and protein-tyrosine phosphatase dephosphorylates PGP to form phosphatidylglycerol (PG). Last, cardiolipin synthase catalyzes the synthesis of cardiolipin by transferring a phosphatidyl group from a second CDP-diacylglycerol to PG. It requires a divalent metal cation cofactor.

Reactions among these elements
1. Dihydroxyacetone phosphate + NADH => Glycerol 3-phosphate + NAD; catalyst: Glycerol-3-phosphate dehydrogenase [NAD(+)], cytoplasmic (Gpd1)

Proteins
Glycerol-3-phosphate dehydrogenase [NAD(+)], cytoplasmic (Gpd1, P13707); Glycerol-3-phosphate dehydrogenase [NAD(+)], cytoplasmic (Gpd1, Q5DTS5); 1-Acyl-sn-glycerol-3-phosphate acyltransferase epsilon (Agpat5, Q9D1E8); 1-acyl-sn-glycerol-3-phosphate acyltransferase epsilon (Agpat5, Q8CGN6); Phosphatidate cytidylyltransferase 2 (Cds2, Q99L43); Phosphatidate cytidylyltransferase 2 (Cds2, Q6NSU1); CDP-diacylglycerol--glycerol-3-phosphate 3-phosphatidyltransferase, mitochondrial (Pgs1, Q8BHF7); CDP-diacylglycerol--glycerol-3-phosphate 3-phosphatidyltransferase, mitochondrial (Pgs1, Q8R4R7); Phosphatidylglycerophosphatase and protein-tyrosine phosphatase 1 (Ptpmt1, Q66GT5); Phosphatidylglycerophosphatase and protein-tyrosine phosphatase 1 (Ptpmt1, Q9D622); Glycerol-3-phosphate acyltransferase; Cardiolipin synthase

Genes in the diagram
Gpam, Crls1

Metabolites
CDP-DG(16:0/25:0); Coenzyme A; Cytidine monophosphate; Cytidine triphosphate; Dihydroxyacetone phosphate; Glycerol 3-phosphate; Hydrogen Ion; Isotridecanoyl-CoA; NAD; NADH; PG(16:0/16:0); Phosphate; Pyrophosphate; Tridecanoyl-CoA; Water

References
PMID 3027100, PMID 3755721, PMID 3015943, PMID 1721057, PMID 16682971, PMID 16141072